# Cardiolipin Biosynthesis CL(i-13:0/i-21:0/a-13:0/i-22:0) (SMP0059874, PW060818)

Organism: Homo sapiens
Category: Disease

## Summary
Cardiolipin (CL) is an important component of the inner mitochondrial membrane where it constitutes about 20% of the total lipid composition. It is essential for the optimal function of numerous enzymes that are involved in mitochondrial energy metabolism. (Wikipedia) Cardiolipin biosynthesis occurs mainly in the mitochondria, but there also exists an alternative synthesis route for CDP-diacylglycerol that takes place in the endoplasmic reticulum. This second route may supplement this pathway. All membrane-localized enzymes are coloured dark green in the image. First, dihydroxyacetone phosphate (or glycerone phosphate) from glycolysis is used by the cytosolic enzyme glycerol-3-phosphate dehydrogenase [NAD(+)] to synthesize sn-glycerol 3-phosphate. Second, the mitochondrial outer membrane enzyme glycerol-3-phosphate acyltransferase esterifies an acyl-group to the sn-1 position of sn-glycerol 3-phosphate to form 1-acyl-sn-glycerol 3-phosphate (lysophosphatidic acid or LPA). Third, the enzyme 1-acyl-sn-glycerol-3-phosphate acyltransferase converts LPA into phosphatidic acid (PA or 1,2-diacyl-sn-glycerol 3-phosphate) by esterifying an acyl-group to the sn-2 position of the glycerol backbone. PA is then transferred to the inner mitochondrial membrane to continue cardiolipin synthesis. Fourth, magnesium-dependent phosphatidate cytidylyltransferase catalyzes the conversion of PA into CDP-diacylglycerol. Fifth, CDP-diacylglycerol--glycerol-3-phosphate 3-phosphatidyltransferase synthesizes phosphatidylglycerophosphate (PGP). Sixth, phosphatidylglycerophosphatase and protein-tyrosine phosphatase dephosphorylates PGP to form phosphatidylglycerol (PG). Last, cardiolipin synthase catalyzes the synthesis of cardiolipin by transferring a phosphatidyl group from a second CDP-diacylglycerol to PG. It requires a divalent metal cation cofactor. Newly synthesized cardiolipins undergo remodeling, a process carried out by the enzyme tafazzin. A mutated tafazzin gene disrupts this post-synthetic remodeling and causes Barth syndrome (BTHS), an X-linked human disease (PMID: 16973164). BTHS patients seem to lack acyl specificity and consequently, many potential cardiolipin species can exist (PMID: 16226238).

## Steps
1. NADH + Dihydroxyacetone phosphate + Hydrogen Ion => NAD + Glycerol 3-phosphate; enzyme: Glycerol-3-phosphate dehydrogenase [NAD(+)], cytoplasmic (GPD1)
2. Isotridecanoyl-CoA + Glycerol 3-phosphate => Coenzyme A + LPA(i-13:0/0:0); enzyme: Glycerol-3-phosphate acyltransferase 1, mitochondrial (GPAM)
3. LPA(i-13:0/0:0) + Isoheneicosanoyl-CoA => Coenzyme A + PA(i-13:0/i-21:0); enzyme: 1-acyl-sn-glycerol-3-phosphate acyltransferase epsilon (AGPAT5)
4. Cytidine triphosphate + PA(i-13:0/i-21:0) => CDP-DG(i-13:0/i-21:0) + Pyrophosphate; enzyme: Phosphatidate cytidylyltransferase 2 (CDS2); EC 2.7.7.41
5. CDP-DG(i-13:0/i-21:0) + Glycerol 3-phosphate => Cytidine monophosphate + PGP(i-13:0/i-21:0); enzyme: CDP-diacylglycerol--glycerol-3-phosphate 3-phosphatidyltransferase, mitochondrial (PGS1); EC 2.7.8.5
6. PGP(i-13:0/i-21:0) + Water => PG(i-13:0/i-21:0) + Phosphate; enzyme: Phosphatidylglycerophosphatase and protein-tyrosine phosphatase 1 (PTPMT1)
7. CDP-DG(a-13:0/i-22:0) + PG(i-13:0/i-21:0) => Cytidine monophosphate + CL(i-13:0/i-21:0/a-13:0/i-22:0); enzyme: Cardiolipin synthase (CRLS1)

## Linked pathways
Glycolysis via Dihydroxyacetone phosphate

## Proteins
Phosphatidate cytidylyltransferase 2 (CDS2, O95674); Cardiolipin synthase (CRLS1, Q9UJA2); CDP-diacylglycerol--glycerol-3-phosphate 3-phosphatidyltransferase, mitochondrial (PGS1, Q32NB8); Glycerol-3-phosphate acyltransferase 1, mitochondrial (GPAM, Q9HCL2); Glycerol-3-phosphate dehydrogenase [NAD(+)], cytoplasmic (GPD1, P21695); Phosphatidylglycerophosphatase and protein-tyrosine phosphatase 1 (PTPMT1, Q8WUK0); 1-acyl-sn-glycerol-3-phosphate acyltransferase epsilon (AGPAT5, Q9NUQ2)

## Metabolites
CDP-DG(a-13:0/i-22:0); CDP-DG(i-13:0/i-21:0); CL(i-13:0/i-21:0/a-13:0/i-22:0); Coenzyme A; Cytidine monophosphate; Cytidine triphosphate; Dihydroxyacetone phosphate; Glycerol 3-phosphate; Hydrogen Ion; Isoheneicosanoyl-CoA; Isotridecanoyl-CoA; LPA(i-13:0/0:0); NAD; NADH; PA(i-13:0/i-21:0); PG(i-13:0/i-21:0); PGP(i-13:0/i-21:0); Phosphate; Pyrophosphate; Water

## References
PMID 16678169, PMID 21173190, PMID 22409430, PMID 18238778, PMID 16460752, PMID 24549054, PMID 7772607, PMID 14702039, PMID 17974005